A KEGG organism pathway
Organism: Novosphingobium humi (Prokaryotes > Bacteria > Alphaproteobacteria > Novosphingobium)
The steps and any description are KEGG's general ones. This genome's genes are matched to them by orthology.
Only part of this genome's gene assignments is listed here.

Reaction sequence 1 (genes listed for only part of it):
(1) trans-Cinnamate => cis-3-(3-Carboxyethenyl)-3,5-cyclohexadiene-1,2-diol. trans-Cinnamate + Oxygen + NADH + H+ <=> cis-3-(3-Carboxyethenyl)-3,5-cyclohexadiene-1,2-diol + NAD+ (R06783, EC 1.14.12.19). Catalysed by 3-phenylpropionate/trans-cinnamate dioxygenase ferredoxin reductase component: PQ457_12620, PQ457_18350, PQ457_20555; 3-phenylpropionate/trans-cinnamate dioxygenase subunit alpha: PQ457_20580; 3-phenylpropionate/trans-cinnamate dioxygenase subunit beta: PQ457_20575.
(2) cis-3-(3-Carboxyethenyl)-3,5-cyclohexadiene-1,2-diol => trans-2,3-Dihydroxycinnamate. cis-3-(3-Carboxyethenyl)-3,5-cyclohexadiene-1,2-diol + NAD+ <=> trans-2,3-Dihydroxycinnamate + NADH + H+ (R06785, EC 1.3.1.87). Catalysed by 2,3-dihydroxy-2,3-dihydrophenylpropionate dehydrogenase: hcaB (PQ457_20565).
(3) From the substrate of step 1: trans-Cinnamate => trans-3-Hydroxycinnamate. Reaction R06781.
(4) trans-3-Hydroxycinnamate => trans-2,3-Dihydroxycinnamate. trans-3-Hydroxycinnamate + Oxygen + NADH + H+ <=> trans-2,3-Dihydroxycinnamate + H2O + NAD+ (R06787, EC 1.14.13.127). Catalysed by 3-(3-hydroxy-phenyl)propionate hydroxylase: PQ457_12875.
(5) trans-2,3-Dihydroxycinnamate => 2-Hydroxy-6-ketononatrienedioate. trans-2,3-Dihydroxycinnamate + Oxygen <=> 2-Hydroxy-6-ketononatrienedioate (R06788, EC 1.13.11.16). Catalysed by 2,3-dihydroxyphenylpropionate 1,2-dioxygenase: PQ457_20560.
(6) 2-Hydroxy-6-ketononatrienedioate => 2-Hydroxy-2,4-pentadienoate. 2-Hydroxy-6-ketononatrienedioate + H2O <=> 2-Hydroxy-2,4-pentadienoate + Fumarate (R06789, EC 3.7.1.14). Catalysed by 2-hydroxy-6-oxonona-2,4-dienedioate hydrolase: PQ457_20590.
(7) 2-Hydroxy-2,4-pentadienoate => 4-Hydroxy-2-oxopentanoate. 2-Hydroxy-2,4-pentadienoate + H2O <=> 4-Hydroxy-2-oxopentanoate (R02601, EC 4.2.1.80). Catalysed by 2-keto-4-pentenoate hydratase: PQ457_19225, PQ457_20605.
(8) 4-Hydroxy-2-oxopentanoate => Acetaldehyde. Acetaldehyde + Pyruvate <=> 4-Hydroxy-2-oxopentanoate (R00750, EC 4.1.3.39). Catalysed by 4-hydroxy 2-oxovalerate aldolase: dmpG (PQ457_19185), dmpG (PQ457_20595).
(9) Acetaldehyde => Acetyl-CoA. Acetaldehyde + CoA + NAD+ <=> Acetyl-CoA + NADH + H+ (R00228, EC 1.2.1.10). Catalysed by acetaldehyde dehydrogenase: PQ457_19190, PQ457_20600.

Reaction sequence 2:
(1) Catechol => cis,cis-Muconate. Catechol + Oxygen <=> cis,cis-Muconate (R00817, EC 1.13.11.1). Catalysed by catechol 1,2-dioxygenase: PQ457_18325.
(2) cis,cis-Muconate <=> (S)-5-Oxo-2,5-dihydrofuran-2-acetate (R06989, EC 5.5.1.1). Catalysed by muconate cycloisomerase: PQ457_18315.
(3) (S)-5-Oxo-2,5-dihydrofuran-2-acetate <=> 2-Oxo-2,3-dihydrofuran-5-acetate (R06990, EC 5.3.3.4). Catalysed by muconolactone D-isomerase: catC (PQ457_18320).
(4) 2-Oxo-2,3-dihydrofuran-5-acetate => 3-Oxoadipate. 2-Oxo-2,3-dihydrofuran-5-acetate + H2O <=> 3-Oxoadipate (R02991, EC 3.1.1.24). Catalysed by 3-oxoadipate enol-lactonase: PQ457_19710; 3-oxoadipate enol-lactonase / 4-carboxymuconolactone decarboxylase: pcaD (PQ457_18345).

Reaction sequence 3 (genes listed for only part of it):
(1) Catechol => 2-Hydroxymuconate semialdehyde. Reaction R00816.
(2) 2-Hydroxymuconate semialdehyde => 2-Hydroxymuconate. 2-Hydroxymuconate semialdehyde + NAD+ + H2O <=> 2-Hydroxymuconate + NADH + H+ (R02762, EC 1.2.1.85). Catalysed by aminomuconate-semialdehyde/2-hydroxymuconate-6-semialdehyde dehydrogenase: PQ457_19230.
(3) 2-Hydroxymuconate <=> gamma-Oxalocrotonate (R03966, EC 5.3.2.6). Catalysed by 4-oxalocrotonate tautomerase: PQ457_19255.
(4) gamma-Oxalocrotonate => 2-Hydroxy-2,4-pentadienoate. gamma-Oxalocrotonate <=> 2-Hydroxy-2,4-pentadienoate + CO2 (R02602, EC 4.1.1.77). Catalysed by 2-oxo-3-hexenedioate decarboxylase: PQ457_19220.
(5) 2-Hydroxy-2,4-pentadienoate => 4-Hydroxy-2-oxopentanoate. Reaction R02601 (PQ457_19225, PQ457_20605), as in step 7 of reaction sequence 1.
(6) 4-Hydroxy-2-oxopentanoate => Pyruvate + Acetaldehyde. Reaction R00750 (dmpG), as in step 8 of reaction sequence 1.
(7) Acetaldehyde => Acetyl-CoA. Reaction R00228 (PQ457_19190, PQ457_20600), as in step 9 of reaction sequence 1.
(8) New starting compound: 4-Methylcatechol => 2-Hydroxy-5-methyl-cis,cis-muconic semialdehyde. Reaction R05295.
(9) 2-Hydroxy-5-methyl-cis,cis-muconic semialdehyde => 2-Hydroxy-5-methyl-cis,cis-muconate. 2-Hydroxy-5-methyl-cis,cis-muconic semialdehyde + NAD+ + H2O <=> 2-Hydroxy-5-methyl-cis,cis-muconate + NADH + H+ (R05353, EC 1.2.1.85). Catalysed by aminomuconate-semialdehyde/2-hydroxymuconate-6-semialdehyde dehydrogenase: PQ457_19230.
(10) 2-Hydroxy-5-methyl-cis,cis-muconate <=> 2-Oxo-5-methyl-cis-muconate (R05389, EC 5.3.2.6). Catalysed by 4-oxalocrotonate tautomerase: PQ457_19255.
(11) 2-Oxo-5-methyl-cis-muconate => 2-Hydroxy-cis-hex-2,4-dienoate. 2-Oxo-5-methyl-cis-muconate <=> 2-Hydroxy-cis-hex-2,4-dienoate + CO2 (R05374, EC 4.1.1.77). Catalysed by 2-oxo-3-hexenedioate decarboxylase: PQ457_19220.
(12) 2-Hydroxy-cis-hex-2,4-dienoate => 4-Hydroxy-2-oxohexanoic acid. Reaction R05864.
(13) 4-Hydroxy-2-oxohexanoic acid => Pyruvate + Propanal. Reaction R05298.
(14) Propanal => Propanoyl-CoA. Reaction R09097.

Reaction sequence 4:
(1) Benzoate => (1R,6S)-1,6-Dihydroxycyclohexa-2,4-diene-1-carboxylate. Benzoate + NADH + H+ + Oxygen <=> (1R,6S)-1,6-Dihydroxycyclohexa-2,4-diene-1-carboxylate + NAD+ (R05621, EC 1.14.12.10). Catalysed by benzoate/toluate 1,2-dioxygenase subunit alpha: PQ457_18330, PQ457_19790; benzoate/toluate 1,2-dioxygenase subunit beta: benB (PQ457_18335), PQ457_19795.
(2) (1R,6S)-1,6-Dihydroxycyclohexa-2,4-diene-1-carboxylate => Catechol. (1R,6S)-1,6-Dihydroxycyclohexa-2,4-diene-1-carboxylate + NAD+ <=> Catechol + NADH + CO2 + H+ (R00813, EC 1.3.1.25). Catalysed by dihydroxycyclohexadiene carboxylate dehydrogenase: benD (PQ457_18340).
(3) New starting compound: Toluate => cis-1,2-Dihydroxy-4-methylcyclohexa-3,5-diene-1-carboxylate. Toluate + Oxygen + NADH + H+ <=> cis-1,2-Dihydroxy-4-methylcyclohexa-3,5-diene-1-carboxylate + NAD+ (R05290, EC 1.14.12.-). Catalysed by benzoate/toluate 1,2-dioxygenase subunit alpha: PQ457_18330, PQ457_19790; benzoate/toluate 1,2-dioxygenase subunit beta: benB, PQ457_19795.
(4) cis-1,2-Dihydroxy-4-methylcyclohexa-3,5-diene-1-carboxylate => 4-Methylcatechol. cis-1,2-Dihydroxy-4-methylcyclohexa-3,5-diene-1-carboxylate + NAD+ <=> 4-Methylcatechol + CO2 + NADH + H+ (R05292, EC 1.3.1.67). Catalysed by dihydroxycyclohexadiene carboxylate dehydrogenase: benD.
(5) New starting compound: o-Toluate => 1,2-Dihydroxy-6-methylcyclohexa-3,5-dienecarboxylate. o-Toluate + Oxygen + NADH + H+ <=> 1,2-Dihydroxy-6-methylcyclohexa-3,5-dienecarboxylate + NAD+ (R05428, EC 1.14.12.-). Catalysed by benzoate/toluate 1,2-dioxygenase subunit alpha: PQ457_18330, PQ457_19790; benzoate/toluate 1,2-dioxygenase subunit beta: benB, PQ457_19795.
(6) 1,2-Dihydroxy-6-methylcyclohexa-3,5-dienecarboxylate => 2,3-Dihydroxytoluene. 1,2-Dihydroxy-6-methylcyclohexa-3,5-dienecarboxylate + NAD+ <=> 2,3-Dihydroxytoluene + NADH + CO2 + H+ (R05314, EC 1.3.1.68). Catalysed by dihydroxycyclohexadiene carboxylate dehydrogenase: benD.
(7) New starting compound: m-Methylbenzoate => 1,6-Dihydroxy-5-methylcyclohexa-2,4-dienecarboxylate. m-Methylbenzoate + NADH + Oxygen + H+ <=> 1,6-Dihydroxy-5-methylcyclohexa-2,4-dienecarboxylate + NAD+ (R05665, EC 1.14.12.-). Catalysed by benzoate/toluate 1,2-dioxygenase subunit alpha: PQ457_18330, PQ457_19790; benzoate/toluate 1,2-dioxygenase subunit beta: benB, PQ457_19795.
(8) 1,6-Dihydroxy-5-methylcyclohexa-2,4-dienecarboxylate => 2,3-Dihydroxytoluene. 1,6-Dihydroxy-5-methylcyclohexa-2,4-dienecarboxylate + NAD+ <=> 2,3-Dihydroxytoluene + CO2 + NADH + H+ (R05309, EC 1.3.1.-). Catalysed by dihydroxycyclohexadiene carboxylate dehydrogenase: benD.

Further reactions:
4-Methylbenzyl alcohol => p-Tolualdehyde. 4-Methylbenzyl alcohol + NAD+ <=> p-Tolualdehyde + NADH + H+ (R05282, EC 1.1.1.90). Catalysed by aryl-alcohol dehydrogenase: PQ457_12510.
2-Methylbenzyl alcohol => 2-Methylbenzaldehyde. 2-Methylbenzyl alcohol + NAD+ <=> 2-Methylbenzaldehyde + NADH + H+ (R05348, EC 1.1.1.90). Catalysed by aryl-alcohol dehydrogenase: PQ457_12510.
3-Methylbenzyl alcohol => 3-Methylbenzaldehyde. 3-Methylbenzyl alcohol + NAD+ <=> 3-Methylbenzaldehyde + NADH + H+ (R05347, EC 1.1.1.90). Catalysed by aryl-alcohol dehydrogenase: PQ457_12510.
(2S)-[(R)-Hydroxy(phenyl)methyl]succinyl-CoA => (S)-2-Benzoylsuccinyl-CoA. (2S)-[(R)-Hydroxy(phenyl)methyl]succinyl-CoA + NAD+ <=> (S)-2-Benzoylsuccinyl-CoA + NADH + H+ (R05575, EC 1.1.1.429). Catalysed by (2S)-[(R)-hydroxy(phenyl)methyl]-succinyl-CoA dehydrogenase BbsD subunit: PQ457_16550.
2-Hydroxy-5-carboxymethylmuconate semialdehyde => 5-Carboxymethyl-2-hydroxymuconate. 2-Hydroxy-5-carboxymethylmuconate semialdehyde + NAD+ + H2O <=> 5-Carboxymethyl-2-hydroxymuconate + NADH + H+ (R04418, EC 1.1.1.312). Catalysed by 2-hydroxy-4-carboxymuconate semialdehyde hemiacetal dehydrogenase: PQ457_10885.
4-Isopropylbenzaldehyde => p-Cumate. 4-Isopropylbenzaldehyde + NAD+ + H2O <=> p-Cumate + NADH + H+ (R05235, EC 1.2.1.29). Catalysed by p-cumic aldehyde dehydrogenase: PQ457_17045.
Benzyl alcohol => Benzaldehyde. Benzyl alcohol + NAD+ <=> Benzaldehyde + NADH + H+ (R01763, EC 1.1.1.90). Catalysed by aryl-alcohol dehydrogenase: PQ457_12510.
Succinate + 2-Hydroxy-2,4-pentadienoate => 2-Hydroxy-6-oxonona-2,4-diene-1,9-dioate. 2-Hydroxy-2,4-pentadienoate + Succinate <=> 2-Hydroxy-6-oxonona-2,4-diene-1,9-dioate + H2O (R02603, EC 3.7.1.14). Catalysed by 2-hydroxy-6-oxonona-2,4-dienedioate hydrolase: PQ457_20590.
4-Methylcatechol => 3-Methyl-cis,cis-hexadienedioate. 4-Methylcatechol + Oxygen <=> 3-Methyl-cis,cis-hexadienedioate (R05299, EC 1.13.11.1). Catalysed by catechol 1,2-dioxygenase: PQ457_18325.
3-Methyl-cis,cis-hexadienedioate <=> 3-Methylmuconolactone (R09229, EC 5.5.1.1). Catalysed by muconate cycloisomerase: PQ457_18315.
Toluate => cis-1,2-Dihydroxy-4-methylcyclohexa-3,5-diene-1-carboxylate. Toluate + Oxygen + NADPH + H+ <=> cis-1,2-Dihydroxy-4-methylcyclohexa-3,5-diene-1-carboxylate + NADP+ (R05291, EC 1.14.12.-). Catalysed by benzoate/toluate 1,2-dioxygenase subunit alpha: PQ457_18330, PQ457_19790; benzoate/toluate 1,2-dioxygenase subunit beta: benB, PQ457_19795.
cis-1,2-Dihydroxy-4-methylcyclohexa-3,5-diene-1-carboxylate => 4-Methylcatechol. cis-1,2-Dihydroxy-4-methylcyclohexa-3,5-diene-1-carboxylate + NADP+ <=> 4-Methylcatechol + CO2 + NADPH + H+ (R05293, EC 1.3.1.67). Catalysed by dihydroxycyclohexadiene carboxylate dehydrogenase: benD.
2-Carboxy-2,5-dihydro-5-oxofuran-2-acetate => 2-Oxo-2,3-dihydrofuran-5-acetate. 2-Carboxy-2,5-dihydro-5-oxofuran-2-acetate <=> 2-Oxo-2,3-dihydrofuran-5-acetate + CO2 (R03470, EC 4.1.1.44). Catalysed by 4-carboxymuconolactone decarboxylase: PQ457_17235; 3-oxoadipate enol-lactonase / 4-carboxymuconolactone decarboxylase: pcaD.
4-Hydroxybenzoate => 3,4-Dihydroxybenzoate. 4-Hydroxybenzoate + Oxygen + NADPH + H+ <=> 3,4-Dihydroxybenzoate + NADP+ + H2O (R01298, EC 1.14.13.2). Catalysed by p-hydroxybenzoate 3-monooxygenase: pobA (PQ457_04110).
Benzoate => (1R,6S)-1,6-Dihydroxycyclohexa-2,4-diene-1-carboxylate. Benzoate + NADPH + H+ + Oxygen <=> (1R,6S)-1,6-Dihydroxycyclohexa-2,4-diene-1-carboxylate + NADP+ (R05622, EC 1.14.12.10). Catalysed by benzoate/toluate 1,2-dioxygenase subunit alpha: PQ457_18330, PQ457_19790; benzoate/toluate 1,2-dioxygenase subunit beta: benB, PQ457_19795.
2-Hydroxy-5-carboxymethylmuconate semialdehyde => 5-Carboxymethyl-2-hydroxymuconate. 2-Hydroxy-5-carboxymethylmuconate semialdehyde + NADP+ + H2O <=> 5-Carboxymethyl-2-hydroxymuconate + NADPH + H+ (R04419, EC 1.1.1.312). Catalysed by 2-hydroxy-4-carboxymuconate semialdehyde hemiacetal dehydrogenase: PQ457_10885.
2-Chloromaleylacetate => 2-Maleylacetate. 2-Chloromaleylacetate + NADH <=> 2-Maleylacetate + NAD+ + Cl- (R05355, EC 1.3.1.32). Catalysed by maleylacetate reductase: PQ457_19750.
3-(3-Hydroxyphenyl)propanoic acid => 3-(2,3-Dihydroxyphenyl)propanoate. 3-(3-Hydroxyphenyl)propanoic acid + Oxygen + NADH + H+ <=> 3-(2,3-Dihydroxyphenyl)propanoate + H2O + NAD+ (R06786, EC 1.14.13.127). Catalysed by 3-(3-hydroxy-phenyl)propionate hydroxylase: PQ457_12875.
3-(2,3-Dihydroxyphenyl)propanoate => 2-Hydroxy-6-oxonona-2,4-diene-1,9-dioate. 3-(2,3-Dihydroxyphenyl)propanoate + Oxygen <=> 2-Hydroxy-6-oxonona-2,4-diene-1,9-dioate (R04376, EC 1.13.11.16). Catalysed by 2,3-dihydroxyphenylpropionate 1,2-dioxygenase: PQ457_20560.
Phenylpropanoate => cis-3-(Carboxy-ethyl)-3,5-cyclo-hexadiene-1,2-diol. Phenylpropanoate + Oxygen + NADH + H+ <=> cis-3-(Carboxy-ethyl)-3,5-cyclo-hexadiene-1,2-diol + NAD+ (R06782, EC 1.14.12.19). Catalysed by 3-phenylpropionate/trans-cinnamate dioxygenase ferredoxin reductase component: PQ457_12620, PQ457_18350, PQ457_20555; 3-phenylpropionate/trans-cinnamate dioxygenase subunit alpha: PQ457_20580; 3-phenylpropionate/trans-cinnamate dioxygenase subunit beta: PQ457_20575.
cis-3-(Carboxy-ethyl)-3,5-cyclo-hexadiene-1,2-diol => 3-(2,3-Dihydroxyphenyl)propanoate. cis-3-(Carboxy-ethyl)-3,5-cyclo-hexadiene-1,2-diol + NAD+ <=> 3-(2,3-Dihydroxyphenyl)propanoate + NADH + H+ (R06784, EC 1.3.1.87). Catalysed by 2,3-dihydroxy-2,3-dihydrophenylpropionate dehydrogenase: hcaB.
1-Hydroxymethylnaphthalene => 1-Naphthaldehyde. 1-Hydroxymethylnaphthalene + NAD+ <=> 1-Naphthaldehyde + NADH + H+ (R06917, EC 1.1.1.1). Catalysed by S-(hydroxymethyl)glutathione dehydrogenase / alcohol dehydrogenase: PQ457_01840; alcohol dehydrogenase, propanol-preferring: adhP (PQ457_05140), PQ457_06435.
(2-Naphthyl)methanol => 2-Naphthaldehyde. (2-Naphthyl)methanol + NAD+ <=> 2-Naphthaldehyde + NADH + H+ (R06927, EC 1.1.1.1). Catalysed by S-(hydroxymethyl)glutathione dehydrogenase / alcohol dehydrogenase: PQ457_01840; alcohol dehydrogenase, propanol-preferring: adhP, PQ457_06435.
2-Bromomaleylacetate => 2-Maleylacetate. 2-Bromomaleylacetate + NADH + H+ <=> 2-Maleylacetate + NAD+ + Bromide (R07781, EC 1.3.1.32). Catalysed by maleylacetate reductase: PQ457_19750.
2-Fluorobenzoate => 6-Fluorocyclohexadiene-cis,cis-1,2-diol-1-carboxylate. 2-Fluorobenzoate + NADH + H+ + Oxygen <=> 6-Fluorocyclohexadiene-cis,cis-1,2-diol-1-carboxylate + NAD+ (R08101, EC 1.14.12.10). Catalysed by benzoate/toluate 1,2-dioxygenase subunit alpha: PQ457_18330, PQ457_19790; benzoate/toluate 1,2-dioxygenase subunit beta: benB, PQ457_19795.
3-Fluorobenzoate => 5-Fluorocyclohexadiene-cis,cis-1,2-diol-1-carboxylate. 3-Fluorobenzoate + NADH + H+ + Oxygen <=> 5-Fluorocyclohexadiene-cis,cis-1,2-diol-1-carboxylate + NAD+ (R08109, EC 1.14.12.10). Catalysed by benzoate/toluate 1,2-dioxygenase subunit alpha: PQ457_18330, PQ457_19790; benzoate/toluate 1,2-dioxygenase subunit beta: benB, PQ457_19795.
5-Fluorocyclohexadiene-cis,cis-1,2-diol-1-carboxylate => 4-Fluorocatechol. 5-Fluorocyclohexadiene-cis,cis-1,2-diol-1-carboxylate + NAD+ <=> 4-Fluorocatechol + NADH + CO2 + H+ (R08112, EC 1.3.1.25). Catalysed by dihydroxycyclohexadiene carboxylate dehydrogenase: benD.
4-Fluorobenzoate => 4-Fluorocyclohexadiene-cis,cis-1,2-diol-1-carboxylate. 4-Fluorobenzoate + NADH + H+ + Oxygen <=> 4-Fluorocyclohexadiene-cis,cis-1,2-diol-1-carboxylate + NAD+ (R08110, EC 1.14.12.10). Catalysed by benzoate/toluate 1,2-dioxygenase subunit alpha: PQ457_18330, PQ457_19790; benzoate/toluate 1,2-dioxygenase subunit beta: benB, PQ457_19795.
4-Fluorocyclohexadiene-cis,cis-1,2-diol-1-carboxylate => 4-Fluorocatechol. 4-Fluorocyclohexadiene-cis,cis-1,2-diol-1-carboxylate + NAD+ <=> 4-Fluorocatechol + NADH + CO2 + H+ (R08113, EC 1.3.1.25). Catalysed by dihydroxycyclohexadiene carboxylate dehydrogenase: benD.

The pathway described above: Degradation of aromatic compounds - Novosphingobium humi
KEGG pathway nhum01220
Class: Pathway map

Modules complete in this genome:
Trans-cinnamate degradation, trans-cinnamate => acetyl-CoA (M00545)
Catechol ortho-cleavage, catechol => 3-oxoadipate (M00568)
